1852370.3 (emmamglass/ProbioticsAndWomensHealth): Vitamin B6 metabolism
Organism: Prevotellamassilia timonensis
5 reactions and 5 genes.
The model file names no subsystems; reactions are grouped by the subsystem or pathway that their identifiers have in BiGG, VMH, KEGG or MetaCyc, so a group may be only a fragment of its pathway.
The model names genes by KEGG entries, such as rhj:HZY79_12550. These are probably homologs, not this organism's own genes.

1. NAD-dependent threonine 4-phosphate dehydrogenase, EC 1.1.1.262
   4-(Phosphonooxy)-threonine + NAD ⇌ 2-Amino-3-oxo-4-phosphonooxybutyrate + NADH + H+  (cytosol)
   Genes: rhj:HZY79_12550 or bcac:CGC64_08185

2. rxn05116
   H+ + 2-Amino-3-oxo-4-phosphonooxybutyrate → 3-Amino-2-oxopropyl phosphate + CO2  (cytosol)
   Genes: rhj:HZY79_12550 or bcac:CGC64_08185

3. pyridoxine 5'-phosphate synthase, EC 2.6.99.2
   1-deoxy-D-xylulose5-phosphate + 3-Amino-2-oxopropyl phosphate → Pyridoxine phosphate + 2 H2O + Phosphate + H+  (cytosol)
   Genes: alq:C7Y71_001950

4. 4-phospho-D-erythronate:NAD+ 2-oxidoreductase, EC 1.1.1.290
   4-Phosphoerythronate + NAD ⇌ 2-Oxo-3-hydroxy-4-phosphobutanoate + NADH + H+  (cytosol)
   Genes: alq:C7Y71_005225

5. O-Phospho-4-hydroxy-L-threonine:2-oxoglutarate aminotransferase, EC 2.6.1.52
   4-(Phosphonooxy)-threonine + 2-Oxoglutarate ⇌ L-Glutamate + 2-Oxo-3-hydroxy-4-phosphobutanoate  (cytosol)
   Genes: bun:Bun01g_23690